AGORA2 Ruminococcus bicirculans ERR2230101: Pyrimidine synthesis
Organism: Ruminococcus bicirculans ERR2230101
13 reactions and 17 genes.

1. Carbamoyl-Phosphate Synthase (Glutamine-Hydrolysing), EC 6.3.5.5
   2 ATP + L-glutamine + H2O + Bicarbonate → 2 ADP + Carbamoyl phosphate + L-glutamate + 2 H+ + phosphate  (cytosol)
   Genes: ERR2230101.contigs.RAST.CDS.2624 and ERR2230101.contigs.RAST.CDS.2623
   Rhea 18636; KEGG R00575; MetaNetX MNXR96485

2. aspartate carbamoyltransferase, EC 2.1.3.2
   L-aspartate + Carbamoyl phosphate → N-Carbamoyl-L-aspartate + H+ + phosphate  (cytosol)
   Genes: ERR2230101.contigs.RAST.CDS.1957
   Rhea 20016; KEGG R01397; MetaNetX MNXR96080

3. Dihydroorotase, EC 3.5.2.3
   (S)-dihydroorotate + H2O ⇌ N-Carbamoyl-L-aspartate + H+  (cytosol)
   Genes: ERR2230101.contigs.RAST.CDS.1176
   Rhea 24299; KEGG R01993; MetaNetX MNXR97428

4. CTP Synthase (Glutamine), EC 6.3.4.2
   ATP + L-glutamine + H2O + UTP → ADP + CTP + L-glutamate + 2 H+ + phosphate  (cytosol)
   Genes: ERR2230101.contigs.RAST.CDS.1968
   Rhea 26429; KEGG R00573; MetaNetX MNXR96945

5. dihydoorotic acid dehydrogenase (quinone8), EC 1.3.5.2
   (S)-dihydroorotate + Ubiquinone-8 → Orotate + Ubiquinol-8  (cytosol)
   Genes: ERR2230101.contigs.RAST.CDS.1180 and ERR2230101.contigs.RAST.CDS.1179
   MetaNetX MNXR68704

6. Orotidine-5-phosphate pyrophosphate phosphoribosyltransferase, EC 2.4.2.10
   Orotate + 5-Phospho-alpha-D-ribose 1-diphosphate → Orotidine 5-phosphate + Diphosphate  (cytosol)
   Genes: ERR2230101.contigs.RAST.CDS.2495
   MetaNetX MNXR69599

7. Orotidine-5-Phosphate Decarboxylase, EC 4.1.1.23
   H+ + Orotidine 5-phosphate → CO2 + UMP  (cytosol)
   Genes: ERR2230101.contigs.RAST.CDS.1177
   Rhea 11599; KEGG R00965; MetaNetX MNXR102190

8. dihydroorotic acid (menaquinone-8), EC 1.3.5.2
   (S)-dihydroorotate + Menaquinone 8 → Menaquinol 8 + Orotate  (cytosol)
   Genes: ERR2230101.contigs.RAST.CDS.1180 and ERR2230101.contigs.RAST.CDS.1179
   MetaNetX MNXR26702

9. thymidine kinase GTPThymidine, EC 2.7.1.21
   GTP + Thymidine → dTMP + GDP + H+  (cytosol)

10. Uridine Kinase (ATP:Uridine), EC 2.7.1.213, 2.7.1.48
   ATP + Uridine → ADP + H+ + UMP  (cytosol)
   Genes: ERR2230101.contigs.RAST.CDS.1019
   KEGG R00964; MetaNetX MNXR105162

11. uridine kinase (GTP:Uridine), EC 2.7.1.48
   GTP + Uridine → GDP + H+ + UMP  (cytosol)
   Genes: ERR2230101.contigs.RAST.CDS.1019
   KEGG R00968; MetaNetX MNXR105163

12. uridine kinase (ITP:Uridine), EC 2.7.1.48
   ITP(3-) + Uridine → H+ + IDP(3-) + UMP  (cytosol)
   Genes: ERR2230101.contigs.RAST.CDS.1019
   KEGG R00970; MetaNetX MNXR105164

13. yUMP synthetase, EC 4.2.1.70
   alpha-D-Ribose 5-phosphate + uracil ⇌ H2O + Pseudouridine 5-phosphate  (cytosol)
   Genes: (ERR2230101.contigs.RAST.CDS.1071 and ERR2230101.contigs.RAST.CDS.2674) or (unknown gene and ERR2230101.contigs.RAST.CDS.1389 and ERR2230101.contigs.RAST.CDS.2325 and (ERR2230101.contigs.RAST.CDS.449 or ERR2230101.contigs.RAST.CDS.2571) and ERR2230101.contigs.RAST.CDS.2093 and unknown gene)
   MetaNetX MNXR70083

Genes: ERR2230101.contigs.RAST.CDS.1957, ERR2230101.contigs.RAST.CDS.2624, ERR2230101.contigs.RAST.CDS.2623, ERR2230101.contigs.RAST.CDS.1968, ERR2230101.contigs.RAST.CDS.1180, ERR2230101.contigs.RAST.CDS.1179, ERR2230101.contigs.RAST.CDS.1176, ERR2230101.contigs.RAST.CDS.1177, ERR2230101.contigs.RAST.CDS.2495, ERR2230101.contigs.RAST.CDS.1019, ERR2230101.contigs.RAST.CDS.1071, ERR2230101.contigs.RAST.CDS.2674, ERR2230101.contigs.RAST.CDS.1389, ERR2230101.contigs.RAST.CDS.2325, ERR2230101.contigs.RAST.CDS.449, ERR2230101.contigs.RAST.CDS.2571, ERR2230101.contigs.RAST.CDS.2093